Heme synthesis in Escherichia coli P0299438 10
Subsystem of AGORA2 Escherichia coli P0299438 10, a genome-scale metabolic model of Escherichia coli P0299438 10, version 2.01. It holds 9 reactions and 8 genes.

1. Ferrochelatase, Cytosol (FCLTc)
   Fe2+ + Protoporphyrin => 2 proton + Protoheme  (cytosol)
   Genes: ECP029943810_RS02505

2. Heme O synthase (HEMEOS), EC 2.5.1.-
   Farnesyl diphosphate + Water + Protoheme => Heme O + Diphosphate  (cytosol)
   Genes: ECP029943810_RS02265

3. glutamate-1-semialdehyde aminotransferase (G1SAT), EC 5.4.3.8
   L-Glutamate 1-semialdehyde <=> 5-Amino-4-oxopentanoate  (cytosol)
   Genes: ECP029943810_RS00690

4. Porphobilinogen Synthase (PPBNGS), EC 4.2.1.24
   2 5-Amino-4-oxopentanoate => 2 Water + proton + Porphobilinogen  (cytosol)
   Genes: ECP029943810_RS01975

5. Hydroxymethylbilane Synthase (HMBS), EC 2.5.1.61, 4.3.1.8
   Water + 4 Porphobilinogen => Hydroxymethylbilane + 4 Ammonium  (cytosol)
   Genes: ECP029943810_RS20990

6. Uroporphyrinogen-Iii Synthase (UPP3S), EC 4.2.1.75
   Hydroxymethylbilane => Water + Uroporphyrinogen III  (cytosol)
   Genes: ECP029943810_RS20985

7. Uroporphyrinogen Decarboxylase (Uroporphyrinogen Iii) (UPPDC1), EC 4.1.1.37
   4 proton + Uroporphyrinogen III => 4 Carbon dioxide + Coproporphyrinogen III  (cytosol)
   Genes: ECP029943810_RS22050

8. Coproporphyrinogen Oxidase (O2 Required) (CPPPGO), EC 1.3.3.3
   Coproporphyrinogen III + 2 proton + O2 => 2 Carbon dioxide + 2 Water + Protoporphyrinogen IX  (cytosol)
   Genes: ECP029943810_RS13610

9. uroporphyrinogen decarboxylase (uroporphyrinogen I) (UPPDC2b), EC 4.1.1.37
   UroporphyrinogenI + 4 proton => 4 Carbon dioxide + Coproporphyrinogen I  (cytosol)
   Genes: ECP029943810_RS22050

Genes: ECP029943810_RS13610, ECP029943810_RS02505, ECP029943810_RS00690, ECP029943810_RS02265, ECP029943810_RS20990, ECP029943810_RS01975, ECP029943810_RS20985, ECP029943810_RS22050